mycolyl-arabinogalactan-peptidoglycan complex biosynthesis in Enterobacter hormaechei
Subsystem of Enterobacter-Hormaechei (paromita98/RECONSTRUCTION-OF-GENOME-SCALE-METABOLIC-MODEL), a genome-scale metabolic model of Enterobacter hormaechei. It holds 3 reactions and 1 gene.

1. UDPglucose 4-epimerase (rxn00214_c0), EC 5.1.3.2
   UDP-glucose <-> UDP-galactose  (cytosol)
   Genes: NZ_CP035385_1_1355897_1354884

2. UDP-N-acetyl-D-glucosamine 4-epimerase (rxn00295_c0), EC 5.1.3.2
   UDP-N-acetylglucosamine <-> UDP-N-acetyl-D-galactosamine  (cytosol)
   Genes: NZ_CP035385_1_1355897_1354884

3. dTDPglucose 4-epimerase (rxn02138_c0), EC 5.1.3.2
   dTDPglucose <-> dTDP-galactose  (cytosol)
   Genes: NZ_CP035385_1_1355897_1354884